Clostridium acetobutylicum ATCC 824 (jmcamza/biotech-strains-gems): Alanine and Aspartate Metabolism
Organism: Clostridium acetobutylicum ATCC 824
8 reactions and 12 genes.
The model file names no subsystems; reactions are grouped by the subsystem or pathway that their identifiers have in BiGG, VMH, KEGG or MetaCyc, so a group may be only a fragment of its pathway.

- L-Alanine <=> D-Alanine in the cytosol. Alanine racemase (EC 5.1.1.1), encoded by NP_347132.1 or NP_349923.1.
- 2-Oxoglutarate + L-Alanine <=> L-Glutamate + Pyruvate in the cytosol. L-alanine transaminase (EC 2.6.1.2), encoded by NP_347637.1 or NP_348995.1.
- 2-Oxoglutarate + L-Aspartate <=> L-Glutamate + Oxaloacetate in the cytosol. Aspartate transaminase (EC 2.6.1.1), encoded by NP_346862.1 or NP_347637.1 or NP_348341.1 or NP_348444.1.
- L-Alanine + Oxaloacetate <=> L-Aspartate + Pyruvate in the cytosol. E L-alanine-alpha-keto acid aminotransferase (EC 2.6.1.12), encoded by NP_346862.1.
- L-Aspartate + ATP + L-Glutamine + H2O => AMP + L-Asparagine + L-Glutamate + H+ + Diphosphate in the cytosol. Asparagine synthase (glutamine-hydrolysing) (EC 6.3.5.4), encoded by NP_348860.1.
- L-Asparagine + H2O => L-Aspartate + Ammonium in the cytosol. L-asparaginase (EC 3.5.1.38), encoded by NP_348340.1.
- L-Aspartate => Fumarate + Ammonium in the cytosol. L-aspartase (EC 4.3.1.1), encoded by NP_346915.1 or NP_348278.1.
- 4-Phospho-L-aspartate + H+ + NADPH => L-Aspartate 4-semialdehyde + NADP+ + Phosphate in the cytosol. Aspartate semialdehyde dehydrogenase  irreversible (EC 1.2.1.11), encoded by NP_347207.1.

Genes: NP_347132.1, NP_349923.1, NP_347637.1, NP_348995.1, NP_347207.1, NP_348340.1, NP_348860.1, NP_346915.1, NP_348278.1, NP_346862.1, NP_348341.1, NP_348444.1